L-alanine biosynthesis I in an organism or community that the file does not name
Subsystem of GCA_000012845.1 (dienerlab/2026_strain_course), a genome-scale metabolic model of an organism or community that the file does not name. It holds 3 reactions and 1 gene.

1. L-Leucine:2-oxoglutarate aminotransferase (rxn00806_c0), EC 2.6.1.42
   2-Oxoglutarate + L-Leucine <-> L-Glutamate + 4MOP  (cytosol)
   Genes: CP000140_1_1811

2. L-Valine:2-oxoglutarate aminotransferase (rxn00903_c0), EC 2.6.1.42
   2-Oxoglutarate + L-Valine <-> L-Glutamate + 3-Methyl-2-oxobutanoate  (cytosol)
   Genes: CP000140_1_1811

3. L-Isoleucine:2-oxoglutarate aminotransferase (rxn01575_c0), EC 2.6.1.42
   2-Oxoglutarate + L-Isoleucine <-> L-Glutamate + 3MOP  (cytosol)
   Genes: CP000140_1_1811